One subsystem of filtered-Reactions.tbl (DriesClose/Validation-PaRMMoSaHN), a genome-scale metabolic model of an organism or community that the file does not name: 4 reactions and 2 genes.

- NADP + Pantoate <-> H+ + NADPH + 2-Dehydropantoate in the cytosol. (R)-Pantoate:NADP+ 2-oxidoreductase (EC 1.1.1.169), encoded by EABAIN_07120.
- ATP + Pantetheine -> H+ + ADP + Phosphopantetheine in the cytosol. ATP:pantothenate 4'-phosphotransferase (EC 2.7.1.33), encoded by EABAIN_07445.
- ATP + N-Pantothenoylcysteine -> H+ + ADP + (R)-4'-Phosphopantothenoyl-L-cysteine in the cytosol. ATP:pantothenate 4'-phosphotransferase (EC 2.7.1.33), encoded by EABAIN_07445.
- ATP + PAN -> H+ + ADP + 4-phosphopantothenate in the cytosol. ATP:pantothenate 4'-phosphotransferase (EC 2.7.1.33), encoded by EABAIN_07445.

Genes: EABAIN_07120, EABAIN_07445

Subsystem: phosphopantothenate biosynthesis I